Core_model_1_0_0_alpha (Subasree514/Flux_Simulations): fatty acid biosynthesis initiation (type II)
Organism: an organism or community that the file does not name
3 reactions.

1. ACETYL-COA-CARBOXYLTRANSFER-RXN:Acetyl-CoA carboxylase, EC 6.4.1.2
   H2CO3 + ATP + ACETYL-COA -> H+ + MALONYL-COA + ADP + Pi  (plastid)

2. MALONYL-COA-ACP-TRANSACYL-RXN:[Acyl-carrier protein] S-malonyltransferase, EC 2.3.1.39
   MALONYL-COA + ACP + H+ -> CO-A + MALONYL_ACP  (plastid)

3. 2.3.1.180-RXN:Beta-ketoacyl-acyl-carrier-protein synthase III
   MALONYL_ACP + ACETYL-COA -> Acetoacetyl_ACPs + CARBON-DIOXIDE + CO-A  (plastid)